Path2Models BMID000000140950: Phenylalanine, tyrosine and tryptophan biosynthesis
Organism: Blastococcus saxobsidens (strain DD2)
29 reactions and 21 genes.
The model assigns no subsystems; reactions are grouped by the KEGG pathway of their KEGG reaction, so a group may be only a fragment of its pathway. Arrows are two-way because the pipeline did not curate directions.

1. L-serine hydro-lyase [adding 1-C-(indol-3-yl)glycerol 3-phosphate; L-tryptophan and glyceraldehyde-3-phosphate-forming] (MNXR5139_i), EC 4.2.1.20
   H2O + D-glyceraldehyde 3-phosphate + L-tryptophan zwitterion <=> L-serine + (1S,2R)-1-C-(indol-3-yl)glycerol 3-phosphate(2-)  (intracellular)
   Genes: BLASA_2279 or BLASA_2280

2. (1S,2R)-1-C-(indol-3-yl)glycerol 3-phosphate D-glyceraldehyde-3-phosphate-lyase (MNXR5141_i), EC 4.1.2.8, 4.2.1.20
   indole + D-glyceraldehyde 3-phosphate <=> (1S,2R)-1-C-(indol-3-yl)glycerol 3-phosphate(2-)  (intracellular)
   Genes: BLASA_2280

3. 1-(2-Carboxyphenylamino)-1-deoxy-D-ribulose-5-phosphate carboxy-lyase(cyclizing) (MNXR3091_i), EC 4.1.1.48
   H(+) + 1-(2-carboxylatophenylamino)-1-deoxy-D-ribulose 5-phosphate(3-) <=> CO(2) + H2O + (1S,2R)-1-C-(indol-3-yl)glycerol 3-phosphate(2-)  (intracellular)
   Genes: BLASA_2277

4. prephenate hydro-lyase (decarboxylating; phenylpyruvate-forming) (MNXR4404_i), EC 1.3.1.12, 4.2.1.51, 4.2.1.91
   H(+) + prephenate <=> CO(2) + H2O + keto-phenylpyruvate  (intracellular)
   Genes: BLASA_0248

5. L-arogenate hydro-lyase (decarboxylating; L-phenylalanine-forming) (MNXR8552_i), EC 4.2.1.51, 4.2.1.91
   H(+) + L-arogenate(1-) <=> CO(2) + H2O + L-phenylalanine  (intracellular)
   Genes: BLASA_0248

6. Prephenate:NAD+ oxidoreductase(decarboxylating) (MNXR4402_i), EC 1.3.1.12, 1.3.1.43, 1.3.1.52
   prephenate + NAD(+) <=> NADH(2-) + CO(2) + 3-(4-hydroxyphenyl)pyruvate  (intracellular)
   Genes: BLASA_0462

7. L-tyrosine:2-oxoglutarate aminotransferase (MNXR32524_i), EC 2.6.1.1, 2.6.1.5, 2.6.1.57, 2.6.1.9
   2-oxoglutarate + L-tyrosine zwitterion <=> 3-(4-hydroxyphenyl)pyruvate + L-glutamate  (intracellular)
   Genes: BLASA_1248 or BLASA_2258 or BLASA_4204

8. Prephenate:NADP+ oxidoreductase(decarboxylating) (MNXR4403_i), EC 1.3.1.13, 1.3.1.43
   CO(2) + 3-(4-hydroxyphenyl)pyruvate + NADPH <=> NADP(+) + prephenate  (intracellular)
   Genes: BLASA_0462

9. Shikimate:NADP+ 3-oxidoreductase (MNXR55917_i), EC 1.1.1.25, 1.1.1.282
   H(+) + NADPH + 3-Dehydroshikimate <=> NADP(+) + shikimate  (intracellular)
   Genes: BLASA_2345

10. ATP:shikimate 3-phosphotransferase (MNXR4842_i), EC 2.7.1.71
   H(+) + 3-phosphoshikimate + ADP <=> ATP + shikimate  (intracellular)
   Genes: BLASA_2348

11. Shikimate:pyrroloquinoline-quinone 3-oxidoreductase (MNXR59365_i), EC 1.1.5.8, 1.1.99.25
   3-Dehydroshikimate + pyrroloquinoline quinol(3-) <=> pyrroloquinoline quinone + shikimate  (intracellular)
   Genes: BLASA_2345

12. shikimate:NAD+ 3-oxidoreductase (MNXR56274_i), EC 1.1.1.-, 1.1.1.25, 1.1.1.282
   H(+) + NADH(2-) + 3-Dehydroshikimate <=> shikimate + NAD(+)  (intracellular)
   Genes: BLASA_2345

13. L-phenylalanine:NAD+ oxidoreductase (deaminating) (MNXR7121_i), EC 1.4.1.20, 1.4.1.9
   H2O + NAD(+) + L-phenylalanine <=> H(+) + NADH(2-) + NH4(+) + keto-phenylpyruvate  (intracellular)
   Genes: BLASA_1248 or BLASA_2258 or BLASA_4204

14. chorismate pyruvate-lyase (amino-accepting; anthranilate-forming) (MNXR729_i), EC 4.1.3.27
   H(+) + anthranilate + H2O + pyruvate <=> NH4(+) + chorismate(2-)  (intracellular)
   Genes: BLASA_2275

15. 5-O-(1-Carboxyvinyl)-3-phosphoshikimate phosphate-lyase (chorismate-forming) (MNXR1160_i), EC 4.2.3.5
   chorismate(2-) + phosphate <=> 5-O-(1-carboxylatovinyl)-3-phosphonatoshikimate  (intracellular)
   Genes: BLASA_2347

16. Phosphoenolpyruvate:3-phosphoshikimate 5-O-(1-carboxyvinyl)-transferase (MNXR4464_i), EC 2.5.1.19
   3-phosphoshikimate + phosphoenolpyruvate <=> 5-O-(1-carboxylatovinyl)-3-phosphonatoshikimate + phosphate  (intracellular)
   Genes: BLASA_4013

17. Chorismate pyruvate-lyase (amino-accepting) (MNXR32743_i), EC 4.1.3.27
   H(+) + anthranilate + pyruvate + L-glutamate <=> chorismate(2-) + L-glutamine zwitterion  (intracellular)
   Genes: BLASA_2275

18. Chorismate pyruvatemutase (MNXR1159_i), EC 5.4.99.5
   chorismate(2-) <=> prephenate  (intracellular)
   Genes: BLASA_2501 or BLASA_4226

19. L-Phenylalanine:oxygen oxidoreductase (deaminating) (MNXR10200_i), EC 1.4.3.2
   H2O + dioxygen + L-phenylalanine <=> NH4(+) + keto-phenylpyruvate + hydrogen peroxide  (intracellular)
   Genes: BLASA_1248 or BLASA_2258 or BLASA_4204

20. L-Tyrosine:oxygen oxidoreductase (deaminating) (MNXR14134_i), EC 1.4.3.2
   H(+) + H2O + dioxygen + L-tyrosine zwitterion <=> H(+) + NH4(+) + 3-(4-hydroxyphenyl)pyruvate + hydrogen peroxide  (intracellular)
   Genes: BLASA_1248 or BLASA_2258 or BLASA_4204

21. L-tyrosine:pyruvate aminotransferase (MNXR18726_i), EC 2.6.1.58
   pyruvate + L-tyrosine zwitterion <=> 3-(4-hydroxyphenyl)pyruvate + L-alanine zwitterion  (intracellular)
   Genes: BLASA_1248 or BLASA_2258 or BLASA_4204

22. L-phenylalanine:pyruvate aminotransferase (MNXR8072_i), EC 2.6.1.58
   pyruvate + L-phenylalanine <=> keto-phenylpyruvate + L-alanine zwitterion  (intracellular)
   Genes: BLASA_1248 or BLASA_2258 or BLASA_4204

23. L-Phenylalanine:2-oxoglutarate aminotransferase (MNXR32168_i), EC 2.6.1.1, 2.6.1.24, 2.6.1.42, 2.6.1.5, 2.6.1.57, 2.6.1.58, 2.6.1.60, 2.6.1.7, 2.6.1.9
   2-oxoglutarate + L-phenylalanine <=> keto-phenylpyruvate + L-glutamate  (intracellular)
   Genes: BLASA_1248 or BLASA_2258 or BLASA_4204

24. L-serine hydro-lyase (adding indole; L-tryptophan-forming) (MNXR5140_i), EC 4.2.1.122, 4.2.1.20
   H2O + L-tryptophan zwitterion <=> indole + L-serine  (intracellular)
   Genes: BLASA_2279 or BLASA_2280

25. Phosphoenolpyruvate:D-erythrose-4-phosphate C-(1-carboxyvinyl)transferase (phosphate hydrolysing, 2-carboxy-2-oxoethyl-forming) (MNXR1486_i), EC 2.5.1.54, 4.1.2.15
   H2O + D-erythrose 4-phosphate(2-) + phosphoenolpyruvate <=> 7-phospho-2-dehydro-3-deoxy-D-arabino-heptonate + phosphate  (intracellular)
   Genes: BLASA_2142 or BLASA_3119

26. 2-Dehydro-3-deoxy-D-arabino-heptonate 7-phosphate phosphate-lyase (cyclyzing) (MNXR1594_i), EC 4.2.3.4, 4.6.1.3
   (-)-3-dehydroquinate + phosphate <=> 7-phospho-2-dehydro-3-deoxy-D-arabino-heptonate  (intracellular)
   Genes: BLASA_2349

27. N-(5-Phospho-D-ribosyl)anthranilate:pyrophosphate phosphoribosyl-transferase (MNXR55047_i), EC 2.4.2.18
   anthranilate + 5-phosphoribosyl diphosphate <=> diphosphate(3-) + N-(5-phosphonato-beta-D-ribosyl)anthranilate  (intracellular)
   Genes: BLASA_2113

28. N-(5-Phospho-beta-D-ribosyl)anthranilate ketol-isomerase (MNXR4422_i), EC 5.3.1.24
   N-(5-phosphonato-beta-D-ribosyl)anthranilate <=> 1-(2-carboxylatophenylamino)-1-deoxy-D-ribulose 5-phosphate(3-)  (intracellular)
   Genes: BLASA_2265

29. 3-Dehydroquinate hydro-lyase (MNXR55233_i), EC 4.2.1.10
   H2O + 3-Dehydroshikimate <=> (-)-3-dehydroquinate  (intracellular)
   Genes: BLASA_2350

Genes: BLASA_2279, BLASA_2280, BLASA_1248, BLASA_2258, BLASA_4204, BLASA_2142, BLASA_3119, BLASA_2347, BLASA_2277, BLASA_2265, BLASA_2113, BLASA_2275, BLASA_2501, BLASA_4226, BLASA_0248, BLASA_0462, BLASA_4013, BLASA_2348, BLASA_2345, BLASA_2350, BLASA_2349